Purine synthesis in Bacillus cereus Rock3 29
Subsystem of AGORA2 Bacillus cereus Rock3 29, a genome-scale metabolic model of Bacillus cereus Rock3 29, version 2.01. It holds 11 reactions and 14 genes.

- N6-(1,2-Dicarboxyethyl)-AMP ⇌ AMP + Fumarate in the cytosol. adenylsuccinate lyase (EC 4.3.2.2), encoded by (WP_000610752.1 or BCERE0020_RS01880) or (WP_000610752.1 or BCERE0020_RS01880). Rhea 16856; KEGG R01083; MetaNetX MNXR95493.
- (S)-2-[5-Amino-1-(5-phospho-D-ribosyl)imidazole-4-carboxamido]succinate ⇌ 5-Amino-1-(5-Phospho-D-ribosyl)imidazole-4-carboxamide + Fumarate in the cytosol. adenylosuccinate lyase (EC 4.3.2.2), encoded by (WP_000610752.1 or BCERE0020_RS01880) or (BCERE0020_RS01880 or WP_000610752.1). MetaNetX MNXR95494.
- 10-Formyltetrahydrofolate + 5-Amino-1-(5-Phospho-D-ribosyl)imidazole-4-carboxamide ⇌ 5-Formamido-1-(5-phospho-D-ribosyl)imidazole-4-carboxamide + 5,6,7,8-Tetrahydrofolate in the cytosol. Phosphoribosylaminoimidazolecarboxamide Formyltransferase (EC 2.1.2.3), encoded by 526984.3.351_12.peg. Rhea 22195; KEGG R04560; MetaNetX MNXR95639.
- H2O + IMP ⇌ 5-Formamido-1-(5-phospho-D-ribosyl)imidazole-4-carboxamide in the cytosol. IMP Cyclohydrolase (EC 2.1.2.3, 3.5.4.10), encoded by 526984.3.351_12.peg. Rhea 18448; KEGG R01127; MetaNetX MNXR100783.
- L-glutamine + H2O + 5-Phospho-alpha-D-ribose 1-diphosphate → L-glutamate + Diphosphate + 5-Phospho-beta-D-ribosylamine in the cytosol. Glutamine Phosphoribosyldiphosphate Amidotransferase (EC 2.4.2.14), encoded by 526984.3.355.peg. Rhea 14908; KEGG R01072; MetaNetX MNXR100287.
- ATP + Glycine + 5-Phospho-beta-D-ribosylamine → ADP + N1-(5-Phospho-D-ribosyl)glycinamide + H+ + phosphate in the cytosol. phosphoribosylglycinamide synthetase (EC 6.3.4.13), encoded by 526984.3.350.peg. MetaNetX MNXR69784.
- 10-Formyltetrahydrofolate + N1-(5-Phospho-D-ribosyl)glycinamide → N2-Formyl-N1-(5-phospho-D-ribosyl)glycinamide + H+ + 5,6,7,8-Tetrahydrofolate in the cytosol. phosphoribosylglycinamide formyltransferase, irreversible (EC 2.1.2.2), encoded by 526984.3.352_3.peg. MetaNetX MNXR2551.
- ATP + N2-Formyl-N1-(5-phospho-D-ribosyl)glycinamide + L-glutamine + H2O → ADP + 2-(Formamido)-N1-(5-phospho-D-ribosyl)acetamidine + L-glutamate + H+ + phosphate in the cytosol. Phosphoribosylformylglycinamidine Synthase (EC 6.3.5.3), encoded by 526984.3.356_5.peg or 526984.3.357_6.peg or 526984.3.358_7.peg. MetaNetX MNXR103165.
- ATP + 2-(Formamido)-N1-(5-phospho-D-ribosyl)acetamidine → ADP + 5-amino-1-(5-phospho-D-ribosyl)imidazole + 2 H+ + phosphate in the cytosol. phosphoribosylaminoimidazole synthase (EC 6.3.3.1), encoded by 526984.3.353_8.peg. MetaNetX MNXR103157.
- 5-amino-1-(5-phospho-D-ribosyl)imidazole + ATP + Bicarbonate → 5-amino-1-(5-phospho-D-ribosyl)imidazole-4-carboxylate + ADP + H+ + phosphate in the cytosol. Phosphoribosylaminoimidazole carboxylase (EC 4.1.1.21), encoded by 526984.3.361_9.peg or 526984.3.362_22.peg. MetaNetX MNXR79878.
- 5-amino-1-(5-phospho-D-ribosyl)imidazole-4-carboxylate + L-aspartate + ATP → (S)-2-[5-Amino-1-(5-phospho-D-ribosyl)imidazole-4-carboxamido]succinate + ADP + H+ + phosphate in the cytosol. phosphoribosylaminoimidazolesuccinocarboxamide synthase (EC 6.3.2.6), encoded by 526984.3.359_10.peg or 526984.3.526_10.peg. MetaNetX MNXR103158.